Beta oxidation of di-unsaturated fatty acids (n-6) (peroxisomal) in Homo sapiens
Subsystem of blankName (saracardoso/Metabolic_Models), a genome-scale metabolic model of Homo sapiens. It holds 19 reactions and 11 genes.

1. MAR03301, EC 1.3.3.6
   linoleoyl-CoA + O2 → H2O2 + trans,cis,cis-2,9,12-octadecatrienoyl-CoA  (peroxisome)
   Genes: ACOX3 or ACOX1
   Evidence: PMID 8973539, 10407780, 11356167

2. MAR03302, EC 4.2.1.17
   H2O + trans,cis,cis-2,9,12-octadecatrienoyl-CoA → (3S)-3-hydroxylinoleoyl-CoA  (peroxisome)
   Genes: HADHA and EHHADH and ECI1 and ECI2
   Evidence: PMID 9920399, 10407780, 7923814, 9568246

3. MAR03304, EC 1.1.1.35, 1.1.1.211
   (3S)-3-hydroxylinoleoyl-CoA + NAD+ → 3-oxolinoleoyl-CoA + H+ + NADH  (peroxisome)
   Genes: ACAA1 and EHHADH and HSD17B4
   Evidence: PMID 7846063

4. MAR03305, EC 2.3.1.16
   3-oxolinoleoyl-CoA + CoA → acetyl-CoA + cis,cis-palmito-7,10-dienoyl-CoA  (peroxisome)
   Genes: ACAA1 and MYO5B
   Evidence: PMID 10407780, 9920399, 7923814, 9568246

5. MAR03306, EC 1.3.3.6
   cis,cis-palmito-7,10-dienoyl-CoA + O2 → H2O2 + trans,cis,cis-2,7,10-hexadecatrienoyl-CoA  (peroxisome)
   Genes: ACOX3 or ACOX1
   Evidence: PMID 8973539, 10407780, 11356167

6. MAR03307, EC 4.2.1.17
   H2O + trans,cis,cis-2,7,10-hexadecatrienoyl-CoA → (3S)-3-hydroxy-cis,cis-palmito-7,10-dienoyl-CoA  (peroxisome)
   Genes: HADHA and EHHADH and ECI1 and ECI2
   Evidence: PMID 9920399, 9568246, 7923814, 10407780, 7775433, 10407780

7. MAR03309, EC 1.1.1.35, 1.1.1.211
   (3S)-3-hydroxy-cis,cis-palmito-7,10-dienoyl-CoA + NAD+ → 3-oxo-cis,cis-7,10-hexadecadienoyl-CoA + H+ + NADH  (peroxisome)
   Genes: ACAA1 and EHHADH and HSD17B4
   Evidence: PMID 10407780, 7775433

8. MAR03310, EC 2.3.1.16
   3-oxo-cis,cis-7,10-hexadecadienoyl-CoA + CoA → acetyl-CoA + cis,cis-myristo-5,8-dienoyl-CoA  (peroxisome)
   Genes: ACAA1 and MYO5B
   Evidence: PMID 10407780, 9568246, 7923814, 9920399, 7775433, 10407780

9. MAR03311, EC 1.3.3.6
   cis,cis-myristo-5,8-dienoyl-CoA + O2 → H2O2 + trans-2-cis,cis-5,8-tetradecatrienoyl-CoA  (peroxisome)
   Genes: ACOX3 or ACOX1
   Evidence: PMID 8973539, 10407780, 11356167

10. MAR03312, EC 4.2.1.17
   H2O + trans-2-cis,cis-5,8-tetradecatrienoyl-CoA → 3(S)-hydroxy-(5Z,8Z)-tetradecadienoyl-CoA  (peroxisome)
   Genes: HADHA and EHHADH and ECI1 and ECI2
   Evidence: PMID 9920399, 10407780, 7923814, 9568246

11. MAR03314, EC 1.1.1.35, 1.1.1.211
   3(S)-hydroxy-(5Z,8Z)-tetradecadienoyl-CoA + NAD+ → 3-oxo-cis,cis-5,8-tetradecadienoyl-CoA + H+ + NADH  (peroxisome)
   Genes: ACAA1 and EHHADH and HSD17B4
   Evidence: PMID 11451959

12. MAR03315, EC 2.3.1.16
   3-oxo-cis,cis-5,8-tetradecadienoyl-CoA + CoA → acetyl-CoA + cis,cis-3,6-dodecadienoyl-CoA  (peroxisome)
   Genes: ACAA1 and MYO5B
   Evidence: PMID 10407780, 9920399, 7923814, 9568246

13. MAR03316, EC 5.3.3.8
   cis,cis-3,6-dodecadienoyl-CoA → trans,cis-lauro-2,6-dienoyl-CoA  (peroxisome)
   Genes: HADHA and EHHADH and ECI1 and ECI2
   Evidence: PMID 10407780
   KEGG R04756; MetaNetX MNXR109096

14. MAR03317, EC 4.2.1.17
   H2O + trans,cis-lauro-2,6-dienoyl-CoA → (3S)-3-hydroxydodec-cis-6-enoyl-CoA  (peroxisome)
   Genes: HADHA and EHHADH and ECI1 and ECI2
   Evidence: PMID 9920399, 10407780, 7923814, 9568246

15. MAR03319, EC 1.1.1.35, 1.1.1.211
   (3S)-3-hydroxydodec-cis-6-enoyl-CoA + NAD+ → 3-oxolaur-6-cis-enoyl-CoA + H+ + NADH  (peroxisome)
   Genes: ACAA1 and EHHADH and HSD17B4

16. MAR03320, EC 2.3.1.16
   3-oxolaur-6-cis-enoyl-CoA + CoA → 4-cis-decenoyl-CoA + acetyl-CoA  (peroxisome)
   Genes: ACAA1 and MYO5B
   Evidence: PMID 7923814, 9920399, 10407780, 9568246

17. MAR03321, EC 1.3.3.6
   4-cis-decenoyl-CoA → 2-trans-4-cis-decadienoyl-CoA + 2 H+  (peroxisome)
   Genes: ACOX3 or ACOX1
   Evidence: PMID 8973539, 10407780, 11356167

18. MAR03322, EC 1.3.1.34
   2-trans-4-cis-decadienoyl-CoA + H+ + NADH → NAD+ + trans-3-decenoyl-CoA  (peroxisome)
   Genes: DECR1 or DECR2
   Evidence: PMID 7775433, 11356164
   MetaNetX MNXR124610

19. MAR03323, EC 5.3.3.8
   (2E)-decenoyl-CoA ⇌ trans-3-decenoyl-CoA  (peroxisome)
   Genes: HADHA and EHHADH and ECI1 and ECI2

Genes: ACOX3, ACOX1, HADHA, EHHADH, ECI1, ECI2, ACAA1, HSD17B4, MYO5B, DECR1, DECR2